Organism: Escherichia coli K-12 MG1655
Source: ECMDB

Reactions of these enzymes among the pathway's metabolites
1. Dihydroxyacetone phosphate + Hydrogen Ion + NADPH => NADP + Glycerol 3-phosphate; enzyme: Glycerol-3-phosphate dehydrogenase [NAD(P)+] (gpsA)
2. DG(19:1(9Z)/18:1(9Z)/0:0) + Hydrogen Ion + Cytidine triphosphate => Pyrophosphate + CDP-DG(19:1(9Z)/18:1(9Z)); enzyme: Phosphatidate cytidylyltransferase (cdsA)
3. CDP-DG(19:1(9Z)/18:1(9Z)) + Glycerol 3-phosphate => Hydrogen Ion + Cytidine monophosphate + PGP(18:1(9Z)/18:1(9Z)); enzyme: CDP-diacylglycerol--glycerol-3-phosphate 3-phosphatidyltransferase (pgsA)
4. CDP-DG(19:1(9Z)/18:1(9Z)) + Glycerol 3-phosphate => PGP(16:0/16:0) + Cytidine monophosphate + Hydrogen Ion; enzyme: CDP-diacylglycerol--glycerol-3-phosphate 3-phosphatidyltransferase (pgsA)
5. PGP(16:0/16:0) + Water => PG(16:0/16:0) + Phosphate; enzyme: Phosphatidylglycerophosphatase A (pgpA), Phosphatidylglycerophosphatase B (pgpB)
6. PS(14:0/16:1(9Z)) + Hydrogen Ion => Carbon dioxide + PE(14:0/16:1(9Z)); enzyme: Phosphatidylserine decarboxylase proenzyme (psd)
7. PG(16:0/16:0) + PE(14:0/16:1(9Z)) => CL(16:1(9Z)/16:0/16:0/14:0) + Ethanolamine; enzyme: Cardiolipin synthase C (clsC)

Proteins
1-acyl-sn-glycerol-3-phosphate acyltransferase (plsC, b3018, P26647); Acyl carrier protein (acpP, b1094, P0A6A8); CDP-diacylglycerol--glycerol-3-phosphate 3-phosphatidyltransferase (pgsA, b1912, P0ABF8); CDP-diacylglycerol--serine O-phosphatidyltransferase (pssA, b2585, P23830); Cardiolipin synthase C (clsC, b1046, P75919); Glycerol-3-phosphate acyltransferase (plsB, b4041, P0A7A7); Glycerol-3-phosphate dehydrogenase [NAD(P)+] (gpsA, b3608, P0A6S7); Phosphatidate cytidylyltransferase (cdsA, b0175, P0ABG1); Phosphatidylglycerophosphatase A (pgpA, b0418, P18200); Phosphatidylglycerophosphatase B (pgpB, b1278, P0A924); Phosphatidylserine decarboxylase proenzyme (psd, b4160, P0A8K1)

Metabolites
CDP-DG(19:1(9Z)/18:1(9Z)); CL(16:1(9Z)/16:0/16:0/14:0); Carbon dioxide; Coenzyme A; Cytidine monophosphate; Cytidine triphosphate; DG(19:1(9Z)/18:1(9Z)/0:0); Dihydroxyacetone phosphate; Ethanolamine; Glycerol 3-phosphate; Hydrogen ion; L-Serine; LPA(18:1(9Z)/0:0); NADP; NADPH; Octadecenoyl-CoA (N-C18:1CoA); PE(14:0/16:1(9Z)); PG(16:0/16:0); PGP(16:0/16:0); PGP(18:1(9Z)/18:1(9Z)); PS(14:0/16:1(9Z)); PS(19:iso/18:1(9Z)); Phosphate; Pyrophosphate; Stearoyl-CoA; Water

Pathway: phospholipid biosynthesis CL(16:1(9Z)/16:0/16:0/14:0) (PW001477)